Chlorocyclohexane and chlorobenzene degradation in Bordetella avium (strain 197N)
Subsystem of Path2Models BMID000000141801, a genome-scale metabolic model of Bordetella avium (strain 197N). It holds 11 reactions and 6 genes.
The model assigns no subsystems; reactions are grouped by the KEGG pathway of their KEGG reaction, so a group may be only a fragment of its pathway. Arrows are two-way because the pipeline did not curate directions.

1. 4-carboxymethylenebut-2-en-4-olide lactonohydrolase (MNXR60298_i), EC 3.1.1.45
   H2O + trans-dienelactone ⇌ H(+) + maleylacetate  (intracellular)
   Genes: BAV2386 or MetaCyc_GCKI_2430_MONOMER
   KEGG R06838

2. 4-Carboxymethylenebut-2-en-4-olide lactonohydrolase (MNXR10798_i), EC 3.1.1.45
   H2O + 4-carboxylatomethylenebut-2-en-4-olide ⇌ H(+) + maleylacetate  (intracellular)
   Genes: BAV2386 or MetaCyc_GCKI_2430_MONOMER
   KEGG R03893

3. 4-carboxymethylenebut-2-en-4-olide lactonohydrolase (MNXR60296_i), EC 3.1.1.45
   H2O + 2,5-dichloro-trans-dienelactone ⇌ H(+) + 2,5-dichloro-4-oxohex-2-enedioate(2-)  (intracellular)
   Genes: BAV2386
   KEGG R06835

4. R05511 (MNXR16163_i), EC 3.1.1.45
   H2O + cis-2-chloro-4-carboxylatomethylenebut-2-en-1,4-olide ⇌ H(+) + 2-chloromaleylacetate  (intracellular)
   Genes: BAV2386
   KEGG R05511

5. R05406 (MNXR41879_i), EC 1.13.11.2
   H(+) + 5-Chloro-2-hydroxymuconic semialdehyde ⇌ 4-chlorocatechol + dioxygen  (intracellular)
   Genes: BAV1269
   KEGG R05406

6. R04258 (MNXR15616_i), EC 1.13.11.1
   2 H(+) + 3-chloro-cis,cis-muconate(2-) ⇌ 4-chlorocatechol + dioxygen  (intracellular)
   KEGG R04258

7. benzene,NADH:oxygene 1,2-oxidoreductase (MNXR7517_i), EC 1.14.12.3
   H(+) + NADH(2-) + benzene + dioxygen ⇌ cis-1,2-dihydrobenzene-1,2-diol + NAD(+)  (intracellular)
   Genes: BAV0659 or BAV0660 or BAV1581
   KEGG R03543

8. R05446 (MNXR16113_i), EC 1.14.13.-
   H2O + Cl(-) + 5-chlorohydroxyquinol + 2 NAD(+) ⇌ H(+) + 2 NADH(2-) + 2,5-dichloro-p-quinol + dioxygen  (intracellular)
   Genes: BAV0660
   KEGG R05446

9. Protoanemonin lactonohydrolase (MNXR41907_i), EC 3.1.1.45
   H2O + protoanemonin ⇌ H(+) + cis-Acetylacrylate  (intracellular)
   Genes: BAV2386
   KEGG R05510

10. 2,3,5-trichlorodienelactone lactonohydrolase (MNXR61046_i), EC 3.1.1.45
   H2O + 2,3,5-Trichlorodienelactone ⇌ H(+) + 2,3,5-trichloromaleylacetic acid  (intracellular)
   Genes: BAV2386
   KEGG R09136

11. 2-Chloro-2,5-dihydro-5-oxofuran-2-acetate lyase (decyclizing) (MNXR6760_i), EC 5.5.1.7
   H(+) + 3-chloro-cis,cis-muconate(2-) ⇌ (2-chloro-5-oxo-2,5-dihydro-2-furyl)acetate  (intracellular)
   KEGG R04259

Genes: BAV2386, MetaCyc_GCKI_2430_MONOMER, BAV0659, BAV0660, BAV1581, BAV1269